One subsystem of Pseudomonas putida KT2440 merged with RP_model_1_4 (brsynth/rptools), a genome-scale metabolic model of Pseudomonas putida KT2440: 9 reactions and 10 genes.

reaction | equation | compartment | EC | gene rule | PMID
R27A5E88F | D-glutamate ⇌ L-glutamate | cytoplasm | 5.1.1.3 | MURI_PSEPK | -
R2A514FF5 | NH4(+) + ATP + L-glutamate → H(+) + L-glutamine + ADP + phosphate | cytoplasm | 6.3.1.2 | Q88CY3_PSEPK | -
R1D91677F | H2O + L-glutamine → NH4(+) + L-glutamate | cytoplasm | 1.4.1.13, 1.4.7.1, 3.5.1.2, 3.5.1.38, 4.3.3.6, 6.3.4.2, 6.3.5.2, 6.3.5.4, 6.3.5.5 | ASPQ_PSEPK | -
RA9996BE5 | H(+) + NH4(+) + 2-oxoglutarate + NADPH ⇌ H2O + NADP(+) + L-glutamate | cytoplasm | 1.4.1.13, 1.4.1.3, 1.4.1.4 | Q88Q23_PSEPK | -
R57BBA729 | 2-oxoglutarate + L-aspartate ⇌ oxaloacetate + L-glutamate | cytoplasm | 2.6.1.1 | Q88GK0_PSEPK | -
R83ED5B3 | H(+) + 2-oxoglutarate + L-glutamine + NADPH → NADP(+) + 2 L-glutamate | cytoplasm | 1.4.1.13 | Q88CV4_PSEPK and Q88CV5_PSEPK | -
R8C012C2B | H2O + ATP + L-glutamine + L-aspartate → H(+) + diphosphate + AMP + L-asparagine + L-glutamate | cytoplasm | 6.3.5.4 | Q88M25_PSEPK | -
R3DEA5779 | L-asparagine + H2O → NH4(+) + L-aspartate | cytoplasm | 3.5.1.1, 3.5.1.38, 3.5.5.4 | Q88QJ6_PSEPK | -
R90B66DB3 | L-aspartate → NH4(+) + fumarate | cytoplasm | 4.3.1.1 | Q88C45_PSEPK | -

Genes: ASPQ_PSEPK, MURI_PSEPK, Q88CY3_PSEPK, Q88QJ6_PSEPK, Q88GK0_PSEPK, Q88CV4_PSEPK, Q88CV5_PSEPK, Q88M25_PSEPK, Q88C45_PSEPK, Q88Q23_PSEPK

Subsystem: seed:Glutamine, Glutamate, Aspartate and Asparagine Biosynthesis/Oxoglutarate to Glutamate